AGORA2 Anaerotruncus sp G3 2012: Transport, extracellular (part 2 of 3)
Organism: Anaerotruncus sp G3 2012
454 reactions and 85 genes.

- Diclofenac Acyl Glucuronide [extracellular space] → Diclofenac Acyl Glucuronide [cytosol]. transport of D-Glucuronate Diclofenac Acyl Glucuronide, encoded by 2012.1417_58.peg.
- Diclofenac [cytosol] → Diclofenac [extracellular space]. beta-glucuronidase reaction product export Diclofenac, no gene assigned.
- Di-N-Desethylamiodarone Glucuronide Conjugate (DDEA_Glc) [extracellular space] → Di-N-Desethylamiodarone Glucuronide Conjugate (DDEA_Glc) [cytosol]. transport of D-Glucuronate Di-N-Desethylamiodarone Glucuronide Conjugate (DDEA_Glc), encoded by 2012.1417_58.peg.
- Di-N-Desethylamiodarone (DDEA) [cytosol] → Di-N-Desethylamiodarone (DDEA) [extracellular space]. beta-glucuronidase reaction product export Di-N-Desethylamiodarone (DDEA), no gene assigned.
- Desmethylastemozole Glucuronide [extracellular space] → Desmethylastemozole Glucuronide [cytosol]. transport of D-Glucuronate Desmethylastemozole Glucuronide, encoded by 2012.1417_58.peg.
- Desmethylastemizole [cytosol] → Desmethylastemizole [extracellular space]. beta-glucuronidase reaction product export Desmethylastemizole, no gene assigned.
- ATP [cytosol] + Gemcitabine [extracellular space] + H2O [cytosol] → ADP [cytosol] + Gemcitabine [cytosol] + H+ [cytosol] + phosphate [cytosol]. Gemcitabine (2,2-difluorodeoxycytidine) Purine nucleoside ABC transporter, no gene assigned.
- 2,2-Difluorodeoxyuridine [cytosol] → 2,2-Difluorodeoxyuridine [extracellular space]. 2,2-Difluorodeoxyuridine export, no gene assigned.
- Digoxin 16-Glucuronide [extracellular space] → Digoxin 16-Glucuronide [cytosol]. transport of D-Glucuronate Digoxin 16-Glucuronide, encoded by 2012.1417_58.peg.
- Digoxin [cytosol] → Digoxin [extracellular space]. beta-glucuronidase reaction product export Digoxin, no gene assigned.
- Deleobuvir Glucuronide [extracellular space] → Deleobuvir Glucuronide [cytosol]. transport of D-Glucuronate Deleobuvir Glucuronide, encoded by 2012.1417_58.peg.
- Deleobuvir [cytosol] → Deleobuvir [extracellular space]. beta-glucuronidase reaction product export Deleobuvir, no gene assigned.
- 5-O-Desmethyl Donepezil [cytosol] → 5-O-Desmethyl Donepezil [extracellular space]. beta-glucuronidase reaction product export 5-O-Desmethyl Donepezil, no gene assigned.
- 6-O-Desmethyldonepezil [cytosol] → 6-O-Desmethyldonepezil [extracellular space]. beta-glucuronidase reaction product export 6-O-Desmethyldonepezil, no gene assigned.
- Donepezil Metabolite M11 [extracellular space] → Donepezil Metabolite M11 [cytosol]. transport of D-Glucuronate Donepezil Metabolite M11, encoded by 2012.1417_58.peg.
- Donepezil Metabolite M12 [extracellular space] → Donepezil Metabolite M12 [cytosol]. transport of D-Glucuronate Donepezil Metabolite M12, encoded by 2012.1417_58.peg.
- Donepezil Metabolite M13 [extracellular space] → Donepezil Metabolite M13 [cytosol]. transport of D-Glucuronate Donepezil Metabolite M13, encoded by 2012.1417_58.peg.
- Donepezil Metabolite M14 [extracellular space] → Donepezil Metabolite M14 [cytosol]. transport of D-Glucuronate Donepezil Metabolite M14, encoded by 2012.1417_58.peg.
- Donepezil Metabolite M9 [cytosol] → Donepezil Metabolite M9 [extracellular space]. beta-glucuronidase reaction product export Donepezil Metabolite M9, no gene assigned.
- Etravarine Dihydroxylated Glucuronide [extracellular space] → Etravarine Dihydroxylated Glucuronide [cytosol]. transport of D-Glucuronate Etravarine Dihydroxylated Glucuronide, encoded by 2012.1417_58.peg.
- Etravarine Dihydroxylated (M4, M5, M6) [cytosol] → Etravarine Dihydroxylated (M4, M5, M6) [extracellular space]. beta-glucuronidase reaction product export Etravarine Dihydroxylated (M4  M5  M6), no gene assigned.
- Dihydroxyvoriconazole Glucuronide [extracellular space] → Dihydroxyvoriconazole Glucuronide [cytosol]. transport of D-Glucuronate Dihydroxyvoriconazole Glucuronide, encoded by 2012.1417_58.peg.
- Dihydroxyvoriconazole [cytosol] → Dihydroxyvoriconazole [extracellular space]. beta-glucuronidase reaction product export Dihydroxyvoriconazole, no gene assigned.
- ATP [cytosol] + 2-deoxy-D-ribose [extracellular space] + H2O [cytosol] → ADP [cytosol] + 2-deoxy-D-ribose [cytosol] + H+ [cytosol] + phosphate [cytosol]. Deoxyribose transport via ABC system, encoded by C814_RS12920 and (C814_RS07170 or C814_RS12820) and unknown gene and (C814_RS12930 or C814_RS06995).
- Dextrorphan O-Glucuronide [extracellular space] → Dextrorphan O-Glucuronide [cytosol]. transport of D-Glucuronate Dextrorphan O-Glucuronide, encoded by 2012.1417_58.peg.
- Dextrorphan [cytosol] → Dextrorphan [extracellular space]. beta-glucuronidase reaction product export Dextrorphan, no gene assigned.
- Efavirenz Glucuronide [extracellular space] → Efavirenz Glucuronide [cytosol]. transport of D-Glucuronate Efavirenz Glucuronide, encoded by 2012.1417_58.peg.
- Efavirenz [cytosol] → Efavirenz [extracellular space]. beta-glucuronidase reaction product export Efavirenz, no gene assigned.
- Eltrombopag Glucuronide (M2) [extracellular space] → Eltrombopag Glucuronide (M2) [cytosol]. transport of D-Glucuronate Eltrombopag Glucuronide (M2), encoded by 2012.1417_58.peg.
- Eltrombopag M3 (Glucuronide Conjugate) [extracellular space] → Eltrombopag M3 (Glucuronide Conjugate) [cytosol]. transport of D-Glucuronate Eltrombopag M3 (Glucuronide Conjugate), encoded by 2012.1417_58.peg.
- Eltrombopag M4 (Glucuronide Conjugate) [extracellular space] → Eltrombopag M4 (Glucuronide Conjugate) [cytosol]. transport of D-Glucuronate Eltrombopag M4 (Glucuronide Conjugate), encoded by 2012.1417_58.peg.
- Eltrombopag [cytosol] → Eltrombopag [extracellular space]. beta-glucuronidase reaction product export Eltrombopag, no gene assigned.
- Estradiol c [cytosol] → Estradiol c [extracellular space]. beta-glucuronidase reaction product export estradiol, no gene assigned.
- 17beta-estradiol 3-glucosiduronic acid [extracellular space] → 17beta-estradiol 3-glucosiduronic acid [cytosol]. Transport of estradiol-17-glucuronide, encoded by 2012.1417_58.peg.
- Estriol c [cytosol] → Estriol c [extracellular space]. beta-glucuronidase reaction product export estriol, no gene assigned.
- Estrone cytosol [cytosol] → Estrone cytosol [extracellular space]. beta-glucuronidase reaction product export estrone, no gene assigned.
- estrone 3-glucosiduronic acid [extracellular space] → estrone 3-glucosiduronic acid [cytosol]. Transport of Estrone-3-glucuronide, encoded by 2012.1417_58.peg.
- ATP [cytosol] + ethanesulfonate [extracellular space] + H2O [cytosol] → ADP [cytosol] + ethanesulfonate [cytosol] + H+ [cytosol] + phosphate [cytosol]. ethanesulfonate transport via ABC system, encoded by unknown gene and C814_RS06630 and C814_RS07355.
- Ethanol [extracellular space] + H+ [extracellular space] ⇌ Ethanol [cytosol] + H+ [cytosol]. ethanol reversible transport via proton symport, no gene assigned.
- Ezetimibe Glucuronide [extracellular space] → Ezetimibe Glucuronide [cytosol]. transport of D-Glucuronate Ezetimibe Glucuronide, encoded by 2012.1417_58.peg.
- Ezetimibe [cytosol] → Ezetimibe [extracellular space]. beta-glucuronidase reaction product export Ezetimibe, no gene assigned.
- ATP [cytosol] + Fe2+ [extracellular space] + H2O [cytosol] → ADP [cytosol] + Fe2+ [cytosol] + H+ [cytosol] + phosphate [cytosol]. iron (II) transport via ABC system, encoded by C814_RS08300 or C814_RS18615 or C814_RS16140.
- ATP [cytosol] + Fe3+ [extracellular space] + H2O [cytosol] → ADP [cytosol] + Fe3+ [cytosol] + H+ [cytosol] + phosphate [cytosol]. iron (III) transport via ABC system (EC 3.6.3.30), no gene assigned.
- Folate [extracellular space] + H+ [extracellular space] ⇌ Folate [cytosol] + H+ [cytosol]. Folate Transport via Proton Symport, no gene assigned.
- D-Fructose [extracellular space] + Phosphoenolpyruvate [cytosol] → D-Fructose 1-phosphate [cytosol] + Pyruvate [cytosol]. D-fructose transport via PEP:Pyr PTS, encoded by unknown genes and C814_RS08545.
- Fumarate [extracellular space] + H+ [extracellular space] ⇌ Fumarate [cytosol] + H+ [cytosol]. fumarate reversible transport via symport, encoded by C814_RS15115 or C814_RS16185.
- fluvstatin-glucuronide [extracellular space] → fluvstatin-glucuronide [cytosol]. transport of D-Glucuronate fluvstatin-glucuronide, encoded by 2012.1417_58.peg.
- des-isopropyl-dihydro-fluvastatin-tetranor-glucuronide [extracellular space] → des-isopropyl-dihydro-fluvastatin-tetranor-glucuronide [cytosol]. transport of D-Glucuronate des-isopropyl-dihydro-fluvastatin-tetranor-glucuronide, encoded by 2012.1417_58.peg.
- des-isopropyl-dihydro-fluvastatin-tetranor [cytosol] → des-isopropyl-dihydro-fluvastatin-tetranor [extracellular space]. beta-glucuronidase reaction product export des-isopropyl-dihydro-fluvastatin-tetranor, no gene assigned.
- fluvastatin [cytosol] → fluvastatin [extracellular space]. beta-glucuronidase reaction product export fluvastatin, no gene assigned.
- galactitol [extracellular space] + Phosphoenolpyruvate [cytosol] → Galactitol 1-phosphate [cytosol] + Pyruvate [cytosol]. Galactitol transport via PEP:Pyr PTS, encoded by unknown genes and C814_RS08545.
- ATP [cytosol] + D-Galactose [extracellular space] + H2O [cytosol] → ADP [cytosol] + D-Galactose [cytosol] + H+ [cytosol] + phosphate [cytosol]. D-galactose transport via ABC system (EC 3.6.3.17), encoded by C814_RS06480 and C814_RS06485 and (C814_RS06475 or C814_RS06505).
- D-Galactose [extracellular space] ⇌ D-Galactose [cytosol]. Galactose Transport (Uniport), no gene assigned.
- D-Glucosamine [extracellular space] + Phosphoenolpyruvate [cytosol] → D-Glucosamine 6-phosphate [cytosol] + Pyruvate [cytosol]. D-glucosamine transport via PEP:Pyr PTS, encoded by unknown gene and C814_RS08545.
- glucuronide-conjugate of 3-methoxy-acetaminophen [extracellular space] → glucuronide-conjugate of 3-methoxy-acetaminophen [cytosol]. transport of D-Glucuronate glucuronide-conjugate of 3-methoxy-acetaminophen, encoded by 2012.1417_58.peg.
- D-glucuronate [extracellular space] + H+ [extracellular space] ⇌ D-glucuronate [cytosol] + H+ [cytosol]. glucuronate transport in via proton symport, no gene assigned.
- ATP [cytosol] + D-glucose [extracellular space] + H2O [cytosol] → ADP [cytosol] + D-glucose [cytosol] + H+ [cytosol] + phosphate [cytosol]. D-glucose transport via ABC system (EC 3.6.3.17), encoded by C814_RS16860 or C814_RS16090.
- D-glucose [extracellular space] + Phosphoenolpyruvate [cytosol] → D-Glucose 6-phosphate [cytosol] + Pyruvate [cytosol]. D-glucose transport via PEP:Pyr PTS, encoded by unknown genes and C814_RS08545.
- Galantamine Glucuronide [extracellular space] → Galantamine Glucuronide [cytosol]. transport of D-Glucuronate Galantamine Glucuronide, encoded by 2012.1417_58.peg.
- Galantamine [cytosol] → Galantamine [extracellular space]. beta-glucuronidase reaction product export Galantamine, no gene assigned.
- ATP [cytosol] + Glycyl-L-asparagine [extracellular space] + H2O [cytosol] → ADP [cytosol] + Glycyl-L-asparagine [cytosol] + H+ [cytosol] + phosphate [cytosol]. Glycyl-L-asparagine transport via ABC system, encoded by C814_RS08645 or C814_RS08635 or C814_RS08640 or C814_RS06890 or (C814_RS20445 or C814_RS08625).
- ATP [cytosol] + Glycyl-L-aspartate [extracellular space] + H2O [cytosol] → ADP [cytosol] + Glycyl-L-aspartate [cytosol] + H+ [cytosol] + phosphate [cytosol]. Glycyl-L-aspartate transport via ABC system, encoded by C814_RS08645 or C814_RS08635 or C814_RS08640 or C814_RS06890 or (C814_RS20445 or C814_RS08625).
- ATP [cytosol] + Gly-Cys [extracellular space] + H2O [cytosol] → ADP [cytosol] + Gly-Cys [cytosol] + H+ [cytosol] + phosphate [cytosol]. Gly-Cys ABC transporter, encoded by C814_RS08645 or C814_RS08635 or C814_RS08640 or C814_RS06890 or (C814_RS20445 or C814_RS08625).
- ATP [cytosol] + Glycyl-L-glutamine [extracellular space] + H2O [cytosol] → ADP [cytosol] + Glycyl-L-glutamine [cytosol] + H+ [cytosol] + phosphate [cytosol]. Glycyl-L-glutamine transport via ABC system, encoded by C814_RS08645 or C814_RS08635 or C814_RS08640 or C814_RS06890 or (C814_RS20445 or C814_RS08625).
- ATP [cytosol] + Glycyl-L-glutamate [extracellular space] + H2O [cytosol] → ADP [cytosol] + Glycyl-L-glutamate [cytosol] + H+ [cytosol] + phosphate [cytosol]. Glycyl-L-glutamate transport via ABC system, encoded by C814_RS08645 or C814_RS08635 or C814_RS08640 or C814_RS06890 or (C814_RS08625 or C814_RS20445).
- Glycylleucine [extracellular space] + H+ [extracellular space] → Glycylleucine [cytosol] + H+ [cytosol]. Transport of Glycylleucine by the Apical Pept1 Amino Acid Transporters, encoded by C814_RS08645 or C814_RS08635 or C814_RS08640 or C814_RS06890 or (C814_RS20445 or C814_RS08625).
- ATP [cytosol] + Glycyl-L-methionine [extracellular space] + H2O [cytosol] → ADP [cytosol] + Glycyl-L-methionine [cytosol] + H+ [cytosol] + phosphate [cytosol]. Glycyl-L-methionine transport via ABC system, encoded by C814_RS08645 or C814_RS08635 or C814_RS08640 or C814_RS06890 or (C814_RS20445 or C814_RS08625).
- ATP [cytosol] + Glycylphenylalanine [extracellular space] + H2O [cytosol] → ADP [cytosol] + Glycylphenylalanine [cytosol] + H+ [cytosol] + phosphate [cytosol]. Glycyl-L-phenylalanine transport via ABC system, encoded by C814_RS08645 or C814_RS08635 or C814_RS08640 or C814_RS06890 or (C814_RS08625 or C814_RS20445).
- ATP [cytosol] + Glycylproline [extracellular space] + H2O [cytosol] → ADP [cytosol] + Glycylproline [cytosol] + H+ [cytosol] + phosphate [cytosol]. Glycyl-L-proline transport via ABC system, encoded by C814_RS08645 or C814_RS08635 or C814_RS08640 or C814_RS06890 or (C814_RS20445 or C814_RS08625).
- ATP [cytosol] + Glycyl-L-tyrosine [extracellular space] + H2O [cytosol] → ADP [cytosol] + Glycyl-L-tyrosine [cytosol] + H+ [cytosol] + phosphate [cytosol]. Glycyl-L-tyrosine transport via ABC system, encoded by C814_RS08645 or C814_RS08635 or C814_RS08640 or C814_RS06890 or (C814_RS08625 or C814_RS20445).
- Glycine [extracellular space] + Sodium [extracellular space] ⇌ Glycine [cytosol] + Sodium [cytosol]. glycine reversible transport via sodium symport, encoded by C814_RS19320.
- Gemfibrozil 1-O-Beta-Glucuronide [extracellular space] → Gemfibrozil 1-O-Beta-Glucuronide [cytosol]. transport of D-Glucuronate Gemfibrozil 1-O-Beta-Glucuronide, encoded by 2012.1417_58.peg.
- M3 Glucuronide [extracellular space] → M3 Glucuronide [cytosol]. transport of D-Glucuronate M3 Glucuronide, encoded by 2012.1417_58.peg.
- Gemfibrozil M3 (Benzoic Acid Metabolite) [cytosol] → Gemfibrozil M3 (Benzoic Acid Metabolite) [extracellular space]. beta-glucuronidase reaction product export Gemfibrozil M3 (Benzoic Acid Metabolite), no gene assigned.
- M2 Glucuronide [extracellular space] → M2 Glucuronide [cytosol]. transport of D-Glucuronate M2 Glucuronide, encoded by 2012.1417_58.peg.
- Gemfibrozil M2 (Benzyl Alcohol Metabolite) [cytosol] → Gemfibrozil M2 (Benzyl Alcohol Metabolite) [extracellular space]. beta-glucuronidase reaction product export Gemfibrozil M2 (Benzyl Alcohol Metabolite), no gene assigned.
- M1 Glucuronide [extracellular space] → M1 Glucuronide [cytosol]. transport of D-Glucuronate M1 Glucuronide, encoded by 2012.1417_58.peg.
- Gemfibrozil M1 (4-Ring Hydroxylated Metabolite) [cytosol] → Gemfibrozil M1 (4-Ring Hydroxylated Metabolite) [extracellular space]. beta-glucuronidase reaction product export Gemfibrozil M1 (4-Ring Hydroxylated Metabolite), no gene assigned.
- Gemfibrozil [cytosol] → Gemfibrozil [extracellular space]. beta-glucuronidase reaction product export Gemfibrozil, no gene assigned.
- glucuronide-thiomethyl-acetaminophen conjugate [extracellular space] → glucuronide-thiomethyl-acetaminophen conjugate [cytosol]. transport of D-Glucuronate glucuronide-thiomethyl-acetaminophen conjugate, encoded by 2012.1417_58.peg.
- H2O [extracellular space] ⇌ H2O [cytosol]. H2O Transport via Diffusion, no gene assigned.
- ATP [cytosol] + H2O [cytosol] + Protoheme [extracellular space] → ADP [cytosol] + H+ [cytosol] + Protoheme [cytosol] + phosphate [cytosol]. Heme transport via ABC system (EC 3.6.3.41), no gene assigned.
- ATP [cytosol] + H2O [cytosol] + hexanesulfonate [extracellular space] → ADP [cytosol] + H+ [cytosol] + hexanesulfonate [cytosol] + phosphate [cytosol]. hexanesulfonate transport via ABC system, encoded by C814_RS06630 and unknown gene and C814_RS07355.
- ATP [cytosol] + H2O [cytosol] + Hg2+ [cytosol] → ADP [cytosol] + H+ [cytosol] + Hg2+ [extracellular space] + phosphate [cytosol]. Mercury (Hg+2) ABC transporter, encoded by C814_RS11715 or C814_RS13775 or C814_RS07470 or C814_RS19890 or C814_RS14650.
- Hesperetin 3,7-Diglucuronide [extracellular space] → Hesperetin 3,7-Diglucuronide [cytosol]. transport of D-Glucuronate Hesperetin 3 7-Diglucuronide, encoded by 2012.1417_58.peg.
- Hesperetin 3-O-Glucuronide 7-Sulfate [extracellular space] → Hesperetin 3-O-Glucuronide 7-Sulfate [cytosol]. transport of D-Glucuronate Hesperetin 3-O-Glucuronide 7-Sulfate, encoded by 2012.1417_58.peg.
- Hesperetin 3-O-Sulfate [cytosol] → Hesperetin 3-O-Sulfate [extracellular space]. beta-glucuronidase reaction product export Hesperetin 3-O-Sulfate, no gene assigned.
- Hesperetin 7-O-Glucuronide 3-Sulfate [extracellular space] → Hesperetin 7-O-Glucuronide 3-Sulfate [cytosol]. transport of D-Glucuronate Hesperetin 7-O-Glucuronide 3-Sulfate, encoded by 2012.1417_58.peg.
- Hesperetin 7-O-Sulfate [cytosol] → Hesperetin 7-O-Sulfate [extracellular space]. beta-glucuronidase reaction product export Hesperetin 7-O-Sulfate, no gene assigned.
- Hesperetin [cytosol] → Hesperetin [extracellular space]. beta-glucuronidase reaction product export Hesperetin, no gene assigned.
- ibuprofen acyl glucuronide [extracellular space] → ibuprofen acyl glucuronide [cytosol]. transport of D-Glucuronate ibuprofen acyl glucuronide, encoded by 2012.1417_58.peg.
- ibuprofen-S [cytosol] → ibuprofen-S [extracellular space]. beta-glucuronidase reaction product export ibuprofen-S, no gene assigned.
- ATP [cytosol] + H2O [cytosol] + L-isoleucine [extracellular space] → ADP [cytosol] + H+ [cytosol] + L-isoleucine [cytosol] + phosphate [cytosol]. L-isoleucine transport via ABC system, encoded by C814_RS16375 or C814_RS16355 or C814_RS16365 or C814_RS16370 or C814_RS16360.
- Indomethacin Glucuronide [extracellular space] → Indomethacin Glucuronide [cytosol]. transport of D-Glucuronate Indomethacin Glucuronide, encoded by 2012.1417_58.peg.
- Indomethacin [cytosol] → Indomethacin [extracellular space]. beta-glucuronidase reaction product export Indomethacin, no gene assigned.
- Indanyl Glucuronide M1 [extracellular space] → Indanyl Glucuronide M1 [cytosol]. transport of D-Glucuronate Indanyl Glucuronide M1, encoded by 2012.1417_58.peg.
- Indinavir [cytosol] → Indinavir [extracellular space]. beta-glucuronidase reaction product export Indinavir, no gene assigned.
- ATP [cytosol] + H2O [cytosol] + Isethionic acid [extracellular space] → ADP [cytosol] + H+ [cytosol] + Isethionic acid [cytosol] + phosphate [cytosol]. isethionate transport via ABC system, encoded by C814_RS07355 and unknown gene and C814_RS06630.
- Isosorbide 5-Mononitrate 2-Beta-D-Glucuronide [extracellular space] → Isosorbide 5-Mononitrate 2-Beta-D-Glucuronide [cytosol]. transport of D-Glucuronate Isosorbide 5-Mononitrate 2-Beta-D-Glucuronide, encoded by 2012.1417_58.peg.
- Isosorbide 5-Mononitrate [cytosol] → Isosorbide 5-Mononitrate [extracellular space]. beta-glucuronidase reaction product export Isosorbide 5-Mononitrate, no gene assigned.
- Ketoprofen Glucuronide [extracellular space] → Ketoprofen Glucuronide [cytosol]. transport of D-Glucuronate Ketoprofen Glucuronide, encoded by 2012.1417_58.peg.
- Ketoprofen (2-(3-Benzoylphenyl)Propionic Acid) [cytosol] → Ketoprofen (2-(3-Benzoylphenyl)Propionic Acid) [extracellular space]. beta-glucuronidase reaction product export Ketoprofen (2-(3-Benzoylphenyl)Propionic Acid), no gene assigned.
- H+ [extracellular space] + Lactulose [extracellular space] ⇌ H+ [cytosol] + Lactulose [cytosol]. Lactulose transport via proton symport, no gene assigned.
- L-cysteate(1-) [extracellular space] + ATP [cytosol] + H2O [cytosol] → L-cysteate(1-) [cytosol] + ADP [cytosol] + H+ [cytosol] + phosphate [cytosol]. L-cysteate transport via ABC system, encoded by C814_RS07355 and unknown gene and C814_RS06630.
- ATP [cytosol] + H2O [cytosol] + L-leucine [extracellular space] → ADP [cytosol] + H+ [cytosol] + L-leucine [cytosol] + phosphate [cytosol]. L-leucine transport via ABC system, encoded by C814_RS16375 or C814_RS16355 or C814_RS16365 or C814_RS16370 or C814_RS16360.
- Losartan-E3174/ losartan-M6 [cytosol] → Losartan-E3174/ losartan-M6 [extracellular space]. beta-glucuronidase reaction product export Losartan-E3174/ losartan-M6, no gene assigned.
- Losartan-N1-glucuronide [extracellular space] → Losartan-N1-glucuronide [cytosol]. transport of D-Glucuronate Losartan-N1-glucuronide, encoded by 2012.1417_58.peg.
- Losartan-M4 (glucuronide derivative) [extracellular space] → Losartan-M4 (glucuronide derivative) [cytosol]. transport of D-Glucuronate Losartan-M4 (glucuronide derivative), encoded by 2012.1417_58.peg.
- Losartan-N2-glucuronide / Losartan-M7 [extracellular space] → Losartan-N2-glucuronide / Losartan-M7 [cytosol]. transport of D-Glucuronate Losartan-N2-glucuronide / Losartan-M7, encoded by 2012.1417_58.peg.
- Losartan [cytosol] → Losartan [extracellular space]. beta-glucuronidase reaction product export Losartan, no gene assigned.
- ATP [cytosol] + H2O [cytosol] + Maltohexaose [extracellular space] → ADP [cytosol] + H+ [cytosol] + Maltohexaose [cytosol] + phosphate [cytosol]. maltohexaose transport via ABC system, encoded by C814_RS17465.
- ATP [cytosol] + H2O [cytosol] + maltotriose [extracellular space] → ADP [cytosol] + H+ [cytosol] + maltotriose [cytosol] + phosphate [cytosol]. Maltotriose transport via ABC system (EC 3.6.3), encoded by unknown genes and C814_RS17465.
- ATP [cytosol] + H2O [cytosol] + Maltose [extracellular space] → ADP [cytosol] + H+ [cytosol] + Maltose [cytosol] + phosphate [cytosol]. maltose transport via ABC system (EC 3.6.3.19), encoded by (C814_RS16090 or C814_RS16860) or (unknown gene and C814_RS17465 and unknown gene).
- Maltose [extracellular space] + Phosphoenolpyruvate [cytosol] → Maltose 6-phosphate [cytosol] + Pyruvate [cytosol]. maltose transport via PEP:Pyr PTS, encoded by C814_RS08545 and unknown genes.
- ATP [cytosol] + H2O [cytosol] + mannotriose (beta-1,4) [extracellular space] → ADP [cytosol] + H+ [cytosol] + mannotriose (beta-1,4) [cytosol] + phosphate [cytosol]. mannotriose transport via ABC transporter, no gene assigned.
- D-Mannose [extracellular space] + Phosphoenolpyruvate [cytosol] → D-Mannose 6-phosphate [cytosol] + Pyruvate [cytosol]. D-mannose transport via PEP:Pyr PTS, encoded by unknown genes and C814_RS08545 and unknown gene.
- Midazolam-Glucuronide [extracellular space] → Midazolam-Glucuronide [cytosol]. transport of D-Glucuronate Midazolam-glucuronide, encoded by 2012.1417_58.peg.
- Midazolam Glucuronide [extracellular space] → Midazolam Glucuronide [cytosol]. transport of D-Glucuronate Midazolam Glucuronide, encoded by 2012.1417_58.peg.
- Midazolam [cytosol] → Midazolam [extracellular space]. beta-glucuronidase reaction product export Midazolam, no gene assigned.
- ATP [cytosol] + H2O [cytosol] + L-methionyl-L-alanine [extracellular space] → ADP [cytosol] + H+ [cytosol] + L-methionyl-L-alanine [cytosol] + phosphate [cytosol]. L-methionyl-L-alanine transport via ABC system, encoded by C814_RS08645 or C814_RS08635 or C814_RS08640 or C814_RS06890 or (C814_RS20445 or C814_RS08625).
- ATP [cytosol] + H2O [cytosol] + D-Methionine [extracellular space] → ADP [cytosol] + H+ [cytosol] + D-Methionine [cytosol] + phosphate [cytosol]. D-methionine transport via ABC system, encoded by unknown gene and C814_RS16250 and C814_RS16255.
- ATP [cytosol] + H2O [cytosol] + L-Methionine Sulfoxide [extracellular space] → ADP [cytosol] + H+ [cytosol] + L-Methionine Sulfoxide [cytosol] + phosphate [cytosol]. L-methionine S-oxide transport via ABC system, encoded by unknown gene and C814_RS16255 and C814_RS16250.
- ATP [cytosol] + H2O [cytosol] + L-methionine-R-sulfoxide [extracellular space] → ADP [cytosol] + H+ [cytosol] + L-methionine-R-sulfoxide [cytosol] + phosphate [cytosol]. L-methionine R-oxide transport via ABC system, encoded by unknown gene and C814_RS16255 and C814_RS16250.
- ATP [cytosol] + H2O [cytosol] + L-methionine [extracellular space] → ADP [cytosol] + H+ [cytosol] + L-methionine [cytosol] + phosphate [cytosol]. L-methionine transport via ABC system, encoded by unknown gene and C814_RS16255 and C814_RS16250.
- Misonidazole Glucuronide [extracellular space] → Misonidazole Glucuronide [cytosol]. transport of D-Glucuronate Misonidazole Glucuronide, encoded by 2012.1417_58.peg.
- Misonidazole [cytosol] → Misonidazole [extracellular space]. beta-glucuronidase reaction product export Misonidazole, no gene assigned.
- Menaquinone 7 [extracellular space] → Menaquinone 7 [cytosol]. Menaquinone secretion (menaquinone 7), no gene assigned.
- D-Mannitol [extracellular space] + Phosphoenolpyruvate [cytosol] → D-Mannitol 1-phosphate [cytosol] + Pyruvate [cytosol]. mannitol transport via PEP:Pyr PTS, encoded by C814_RS08545 and unknown genes.
- H+ [extracellular space] + Mn2+ [extracellular space] → H+ [cytosol] + Mn2+ [cytosol]. manganese transport in via proton symport, no gene assigned.
- ATP [cytosol] + H2O [cytosol] + 3-(n-Morpholino)Propanesulfonic Acid [extracellular space] → ADP [cytosol] + H+ [cytosol] + 3-(n-Morpholino)Propanesulfonic Acid [cytosol] + phosphate [cytosol]. MOPS transport via ABC system, encoded by C814_RS06630 and unknown gene and C814_RS07355.
- Morphine 3-Glucuronide [extracellular space] → Morphine 3-Glucuronide [cytosol]. transport of D-Glucuronate Morphine 3-Glucuronide, encoded by 2012.1417_58.peg.
- Morphine 6-Glucuronide [extracellular space] → Morphine 6-Glucuronide [cytosol]. transport of D-Glucuronate Morphine 6-Glucuronide, encoded by 2012.1417_58.peg.
- Morphine [cytosol] → Morphine [extracellular space]. beta-glucuronidase reaction product export Morphine, no gene assigned.
- ATP [cytosol] + H2O [cytosol] + methanesulfonate [extracellular space] → ADP [cytosol] + H+ [cytosol] + methanesulfonate [cytosol] + phosphate [cytosol]. methanesulfonate transport via ABC system (periplasm), encoded by C814_RS06630 and unknown gene and C814_RS07355.
- Metronidazole Beta-D-Glucuronide [extracellular space] → Metronidazole Beta-D-Glucuronide [cytosol]. transport of D-Glucuronate Metronidazole Beta-D-Glucuronide, encoded by 2012.1417_58.peg.
- Metronidazole [cytosol] → Metronidazole [extracellular space]. beta-glucuronidase reaction product export Metronidazole, no gene assigned.
- H+ [cytosol] + Nicotinate [cytosol] ⇌ H+ [extracellular space] + Nicotinate [extracellular space]. Nicotinic acid transport by proton symport reversible, no gene assigned.
- H+ [extracellular space] + Sodium [cytosol] ⇌ H+ [cytosol] + Sodium [extracellular space]. Sodium Proton Antiporter (H:Na Is 1:1), encoded by C814_RS13040 or (C814_RS13040 and C814_RS18600).
- Ammonium [extracellular space] ⇌ Ammonium [cytosol]. Transport of Ammonium ion (EC 3.2.1.18), no gene assigned.
- ATP [cytosol] + H2O [cytosol] + Nitrate [extracellular space] → ADP [cytosol] + H+ [cytosol] + Nitrate [cytosol] + phosphate [cytosol]. nitrate transport via ABC system, encoded by C814_RS09655.
- Nisoldipine (M5) Glucuronide [extracellular space] → Nisoldipine (M5) Glucuronide [cytosol]. transport of D-Glucuronate Nisoldipine (M5) Glucuronide, encoded by 2012.1417_58.peg.
- Nisoldipine (M5) [cytosol] → Nisoldipine (M5) [extracellular space]. beta-glucuronidase reaction product export Nisoldipine (M5), no gene assigned.
- Norverapamil Glucuronide [extracellular space] → Norverapamil Glucuronide [cytosol]. transport of D-Glucuronate Norverapamil Glucuronide, encoded by 2012.1417_58.peg.
- Norverapamil [cytosol] → Norverapamil [extracellular space]. beta-glucuronidase reaction product export Norverapamil, no gene assigned.
- N-Hydroxylated Phenacetin Glucuronide [extracellular space] → N-Hydroxylated Phenacetin Glucuronide [cytosol]. transport of D-Glucuronate N-Hydroxylated Phenacetin Glucuronide, encoded by 2012.1417_58.peg.
- N-Hydroxylated Phenacetin [cytosol] → N-Hydroxylated Phenacetin [extracellular space]. beta-glucuronidase reaction product export N-Hydroxylated Phenacetin, no gene assigned.
- O2 [extracellular space] → O2 [cytosol]. O2 transport in via diffusion, no gene assigned.
- octadecanoate (n-C18:0) [extracellular space] ⇌ octadecanoate (n-C18:0) [cytosol]. Fatty Acid Transport via Diffusion, no gene assigned.
- octadecenoate (n-C18:1) [extracellular space] ⇌ octadecenoate (n-C18:1) [cytosol]. Fatty Acid Transport via Diffusion, no gene assigned.